Histidine metabolism in Corynebacterium aurimucosum 1237 CAUR
Subsystem of EMBL GEMs Corynebacterium aurimucosum 1237 CAUR, a genome-scale metabolic model of Corynebacterium aurimucosum 1237 CAUR. It holds 14 reactions and 15 genes.
The model file names no subsystems; reactions are grouped by the subsystem or pathway that their identifiers have in BiGG, VMH, KEGG or MetaCyc, so a group may be only a fragment of its pathway.

1. Phosphoribosylpyrophosphate synthetase (PRPPS), EC 2.7.6.1
   ATP + Alpha-D-Ribose 5-phosphate ⇌ AMP + H+ + 5-Phospho-alpha-D-ribose 1-diphosphate  (cytosol)
   Genes: WP_049361516.1

2. ATP phosphoribosyltransferase (ATPPRT), EC 2.4.2.17
   ATP + 5-Phospho-alpha-D-ribose 1-diphosphate → Diphosphate + 1-(5-Phosphoribosyl)-ATP  (cytosol)
   Genes: WP_049360848.1

3. Phosphoribosyl-ATP pyrophosphatase (PRATPP), EC 3.6.1.31
   H2O + 1-(5-Phosphoribosyl)-ATP → H+ + Diphosphate + 1-(5-Phosphoribosyl)-AMP  (cytosol)
   Genes: WP_049360846.1

4. Phosphoribosyl-AMP cyclohydrolase (PRAMPC), EC 3.5.4.19
   H2O + 1-(5-Phosphoribosyl)-AMP → 1-(5-Phosphoribosyl)-5-[(5-phosphoribosylamino)methylideneamino]imidazole-4-carboxamide  (cytosol)
   Genes: WP_049361114.1

5. 1-(5-phosphoribosyl)-5-[(5-phosphoribosylamino)methylideneamino)imidazole-4-carboxamide isomerase (PRMICI), EC 5.3.1.16
   1-(5-Phosphoribosyl)-5-[(5-phosphoribosylamino)methylideneamino]imidazole-4-carboxamide ⇌ 5-[(5-phospho-1-deoxyribulos-1-ylamino)methylideneamino]-1-(5-phosphoribosyl)imidazole-4-carboxamide  (cytosol)
   Genes: WP_049361112.1

6. Imidazole-glycerol-3-phosphate synthase (IG3PS), EC 4.1.3.-
   L-Glutamine + 5-[(5-phospho-1-deoxyribulos-1-ylamino)methylideneamino]-1-(5-phosphoribosyl)imidazole-4-carboxamide → 5-Amino-1-(5-Phospho-D-ribosyl)imidazole-4-carboxamide + D-erythro-1-(Imidazol-4-yl)glycerol 3-phosphate + L-Glutamate + H+  (cytosol)
   Genes: WP_049361113.1

7. Imidazoleglycerol-phosphate dehydratase (IGPDH), EC 4.2.1.19
   D-erythro-1-(Imidazol-4-yl)glycerol 3-phosphate → H2O + 3-(Imidazol-4-yl)-2-oxopropyl phosphate  (cytosol)
   Genes: WP_049361108.1

8. Histidinol-phosphate transaminase (HSTPT), EC 2.6.1.9
   L-Glutamate + 3-(Imidazol-4-yl)-2-oxopropyl phosphate → 2-Oxoglutarate + L-Histidinol phosphate  (cytosol)
   Genes: WP_049358911.1 or WP_049361107.1

9. Histidinol-phosphatase (HISTP), EC 3.1.3.15
   H2O + L-Histidinol phosphate → L-Histidinol + Phosphate  (cytosol)
   Genes: WP_049359285.1

10. Histidinol dehydrogenase (HISTD), EC 1.1.1.23
   H2O + L-Histidinol + 2 Nicotinamide adenine dinucleotide → 3 H+ + L-Histidine + 2 Nicotinamide adenine dinucleotide - reduced  (cytosol)
   Genes: WP_049361106.1

11. Histidase r (HISDr), EC 4.3.1.3
   L-Histidine → Ammonium + Urocanate  (cytosol)
   Genes: WP_049361426.1

12. Urocanase (URCN), EC 4.2.1.49
   H2O + Urocanate → 4-Imidazolone-5-propanoate  (cytosol)
   Genes: WP_049361424.1

13. Imidazolonepropionase (IZPN), EC 3.5.2.7
   H2O + 4-Imidazolone-5-propanoate → H+ + N-Formimidoyl-L-glutamate  (cytosol)
   Genes: WP_049361423.1

14. Formimidoylglutamase (FGLU), EC 3.5.3.8
   H+ + H2O + N-Formimidoyl-L-glutamate → L-Glutamate + Formamide  (cytosol)
   Genes: WP_049361429.1

Genes: WP_049360848.1, WP_049361429.1, WP_049361426.1, WP_049361106.1, WP_049359285.1, WP_049358911.1, WP_049361107.1, WP_049361113.1, WP_049361108.1, WP_049361423.1, WP_049361114.1, WP_049360846.1, WP_049361112.1, WP_049361516.1, WP_049361424.1